One subsystem of AGORA2 Streptococcus mitis SK1073, a genome-scale metabolic model of Streptococcus mitis SK1073, version 2.01: 5 reactions and 8 genes.

reaction | equation | compartment | EC | gene rule | PMID
2,2-iminodipropanoate:NAD+ oxidoreductase (L-alanine-forming) | Alanopine + H2O + NAD+ <-> L-alanine + H+ + NADH + Pyruvate | cytosol | - | WP_000089963.1 | -
N-(D-1-carboxyethyl)-beta-alanine:NAD+ oxidoreductase(beta-alanine-forming) | beta-Alanopine + H2O + NAD+ <-> beta-alanine + H+ + NADH + Pyruvate | cytosol | - | HMPREF9958_RS06910 or WP_000162456.1 | -
beta-Alanyl-N(pai)-methyl-L-histidine hydrolase | Anserine + H2O <-> 3-Methylhistidine + beta-alanine | cytosol | - | HMPREF9958_RS03670 | -
N-Acetyl-beta-alanine amidohydrolase | H2O + N-Acetyl-beta-alanine <-> Acetate + beta-alanine | cytosol | - | WP_001134549.1 or HMPREF9958_RS04000 | -
Aminobutyraldehyde Dehydrogenase | 4-Aminobutanal + H2O + NAD+ -> 4-Aminobutanoate + 2 H+ + NADH | cytosol | 1.2.1.-, 1.2.1.19, 1.2.1.3 | WP_000542464.1 or HMPREF9958_RS11900 | -

Subsystem: Beta-alanine metabolism